A KEGG organism pathway
Organism: Variovorax sp. PAMC26660 (Prokaryotes > Bacteria > Betaproteobacteria > Variovorax)
The steps and any description are KEGG's general ones. This genome's genes are matched to them by orthology.
Only part of this genome's gene assignments is listed here.

Reactions:
3-Hydroxy-3-(4-methylpent-3-en-1-yl)glutaryl-CoA => 7-Methyl-3-oxo-6-octenoyl-CoA. 3-Hydroxy-3-(4-methylpent-3-en-1-yl)glutaryl-CoA <=> 7-Methyl-3-oxo-6-octenoyl-CoA + Acetate (R08090, EC 4.1.3.4). Catalysed by hydroxymethylglutaryl-CoA lyase: H7F35_08010, H7F35_14865, H7F35_22805, H7F35_24975.
7-Methyl-3-oxo-6-octenoyl-CoA => 5-Methylhex-4-enoyl-CoA. 7-Methyl-3-oxo-6-octenoyl-CoA + CoA <=> 5-Methylhex-4-enoyl-CoA + Acetyl-CoA (R08091, EC 2.3.1.16). Catalysed by acetyl-CoA acyltransferase: H7F35_07585, H7F35_14795, H7F35_16135, H7F35_16340, H7F35_23725, H7F35_30320.
(2E)-5-Methylhexa-2,4-dienoyl-CoA => 3-Hydroxy-5-methylhex-4-enoyl-CoA. (2E)-5-Methylhexa-2,4-dienoyl-CoA + H2O <=> 3-Hydroxy-5-methylhex-4-enoyl-CoA (R08093, EC 4.2.1.17). Catalysed by enoyl-CoA hydratase: H7F35_07475.
5-Methyl-3-oxo-4-hexenoyl-CoA => 3-Methylcrotonyl-CoA. 5-Methyl-3-oxo-4-hexenoyl-CoA + CoA <=> 3-Methylcrotonyl-CoA + Acetyl-CoA (R08095, EC 2.3.1.16). Catalysed by acetyl-CoA acyltransferase: H7F35_07585, H7F35_14795, H7F35_16135, H7F35_16340, H7F35_23725, H7F35_30320.
cis-2-Methyl-5-isopropylhexa-2,5-dienoyl-CoA => 3-Hydroxy-2,6-dimethyl-5-methylene-heptanoyl-CoA. cis-2-Methyl-5-isopropylhexa-2,5-dienoyl-CoA + H2O <=> 3-Hydroxy-2,6-dimethyl-5-methylene-heptanoyl-CoA (R06411, EC 4.2.1.17). Catalysed by enoyl-CoA hydratase: H7F35_07475.
trans-2-Methyl-5-isopropylhexa-2,5-dienoyl-CoA => 3-Hydroxy-2,6-dimethyl-5-methylene-heptanoyl-CoA. trans-2-Methyl-5-isopropylhexa-2,5-dienoyl-CoA + H2O <=> 3-Hydroxy-2,6-dimethyl-5-methylene-heptanoyl-CoA (R06412, EC 4.2.1.17). Catalysed by enoyl-CoA hydratase: H7F35_07475.

Name of this pathway: Pinene, camphor and geraniol degradation - Variovorax sp. PAMC26660
KEGG pathway vaz00907
Class: Metabolism > Metabolism of terpenoids and polyketides
